One subsystem of GCA_900200035.1 (dienerlab/2026_strain_course), a genome-scale metabolic model of an organism or community that the file does not name: 4 reactions and 2 genes.

1. S-adenosyl-L-methionine carboxy-lyase [(5-deoxy-5-adenosyl)(3-aminopropyl)methylsulfonium-forming], EC 4.1.1.50
   H+ + S-Adenosyl-L-methionine → CO2 + S-Adenosylmethioninamine  (cytosol)
   Genes: FZTC01000014_1_278

2. S-Adenosylmethioninamine:putrescine 3-aminopropyltransferase, EC 2.5.1.16
   S-Adenosylmethioninamine + Putrescine ⇌ H+ + 5-Methylthioadenosine + Spermidine  (cytosol)
   Genes: FZTC01000014_1_279

3. S-adenosylmethioninamine:spermidine 3-aminopropyltransferase, EC 2.5.1.16
   S-Adenosylmethioninamine + Spermidine ⇌ H+ + 5-Methylthioadenosine + Spermine  (cytosol)
   Genes: FZTC01000014_1_279

4. S-adenosylmethioninamine:cadaverine 3-aminopropyltransferase, EC 2.5.1.16
   S-Adenosylmethioninamine + Cadaverine ⇌ H+ + 5-Methylthioadenosine + Aminopropylcadaverine  (cytosol)
   Genes: FZTC01000014_1_279

Subsystem: spermidine biosynthesis I